One subsystem of Model Exported from COBRA Toolbox (emilpaulitz/PCM), a genome-scale metabolic model of an organism or community that the file does not name: 55 reactions and 25 genes.

reaction | equation | compartment | EC | gene rule | PMID
(S)-malate:NAD+ oxidoreductase (decarboxylating) | Malate + NAD+ + 0.44804 prot_standard => NADH + Pyruvate + CO2, carbon dioxide | chloroplast | 1.1.1.38, 1.1.1.39 | - | -
RuBisCO | H2O, water + Ribulose 1,5-bisphosphate + CO2, carbon dioxide + 1.14905 prot_G00291 + 3.58774 prot_O03042 => 2 H+, proton + 2 3-Phosphoglycerate + rubisco carboxylation/oxygenation constraint | chloroplast | 4.1.1.39 | AtCg00490 and ATAre_6_1G59230 | -
(S)-malate:NADP+ oxidoreductase (reversible) | NADPH + Oxaloacetate + H+, proton + 0.00736568 prot_G01365 => NADP+ + Malate | chloroplast | 1.1.1.82 | ATAre_6_5G56490 | -
(S)-malate:NADP+ oxidoreductase | NADP+ + Malate + 0.00736568 prot_G01365 => NADPH + Oxaloacetate + H+, proton | chloroplast | 1.1.1.82 | ATAre_6_5G56490 | -
phosphate:oxaloacetate carboxy-lyase (adding phosphate;phosphoenolpyruvate-forming) | Orthophosphate + Oxaloacetate + H+, proton + 0.44804 prot_standard => H2O, water + Phosphoenolpyruvate + CO2, carbon dioxide | chloroplast | 4.1.1.31 | - | -
D-Fructose-1,6-bisphosphate 1-phosphohydrolase | H2O, water + Fructose 1,6-bisphosphate + 4.18011 prot_G00826 => Orthophosphate + 2 H+, proton + D-Fructose 6-phosphate | chloroplast | 3.1.3.11 | ATAre_6_3G49210 | -
D-glyceraldehyde-3-phosphate:NAD+ oxidoreductase (phosphorylating) (reversible) | NADH + H+, proton + 3-Phospho-D-glyceroyl phosphate + 0.140667 prot_G00097 => Orthophosphate + Glyceraldehyde 3-phosphate + NAD+ | chloroplast | 1.2.1.12, 1.2.1.59 | ATAre_6_1G24990 | -
D-glyceraldehyde-3-phosphate aldose-ketose-isomerase | Glyceraldehyde 3-phosphate + 0.00227585 prot_G00616 => glycerone phosphate | chloroplast | 5.3.1.1 | ATAre_6_2G20960 | -
D-glyceraldehyde-3-phosphate aldose-ketose-isomerase (reversible) | glycerone phosphate + 0.00710571 prot_G00616 => Glyceraldehyde 3-phosphate | chloroplast | 5.3.1.1 | ATAre_6_2G20960 | -
D-glyceraldehyde-3-phosphate:NAD+ oxidoreductase (phosphorylating) | Orthophosphate + Glyceraldehyde 3-phosphate + NAD+ + 0.0862292 prot_G00097 => NADH + H+, proton + 3-Phospho-D-glyceroyl phosphate | chloroplast | 1.2.1.12, 1.2.1.59 | ATAre_6_1G24990 | -
D-glyceraldehyde-3-phosphate:NAD+ oxidoreductase (phosphorylating) (reversible) | NADH + H+, proton + 3-Phospho-D-glyceroyl phosphate + 0.140475 prot_G00209 => Orthophosphate + Glyceraldehyde 3-phosphate + NAD+ | chloroplast | 1.2.1.12, 1.2.1.59 | ATAre_6_1G70960 | -
D-glyceraldehyde-3-phosphate:NAD+ oxidoreductase (phosphorylating) | Orthophosphate + Glyceraldehyde 3-phosphate + NAD+ + 0.0861111 prot_G00209 => NADH + H+, proton + 3-Phospho-D-glyceroyl phosphate | chloroplast | 1.2.1.12, 1.2.1.59 | ATAre_6_1G70960 | -
D-glyceraldehyde-3-phosphate:NADP+ oxidoreductase (phosphorylating) | NADPH + H+, proton + 3-Phospho-D-glyceroyl phosphate + 0.0234215 prot_G00691 => NADP+ + Orthophosphate + Glyceraldehyde 3-phosphate | chloroplast | 1.2.1.13, 1.2.1.59 | ATAre_6_3G35460 | -
D-Fructose 6-phosphate:D-glyceraldehyde-3-phosphate glycolaldehyde transferase | D-Fructose 6-phosphate + Glyceraldehyde 3-phosphate + 0.173234 prot_G00504 => 2 H+, proton + Xylulose 5-phosphate + Erythrose 4-phosphate | chloroplast | 2.2.1.1 | ATAre_6_2G44020 | -
D-glyceraldehyde-3-phosphate:NADP+ oxidoreductase (phosphorylating) | NADPH + H+, proton + 3-Phospho-D-glyceroyl phosphate + 0.0262483 prot_G00155 + 0.0236118 prot_G00403 => NADP+ + Orthophosphate + Glyceraldehyde 3-phosphate | chloroplast | 1.2.1.13, 1.2.1.59 | ATAre_6_1G21720 and ATAre_6_1G41650 | -
D-Fructose 6-phosphate:D-glyceraldehyde-3-phosphate glycolaldehyde transferase | D-Fructose 6-phosphate + Glyceraldehyde 3-phosphate + 0.173354 prot_G00770 => 2 H+, proton + Xylulose 5-phosphate + Erythrose 4-phosphate | chloroplast | 2.2.1.1 | ATAre_6_3G55510 | -
D-glyceraldehyde-3-phosphate:NADP+ oxidoreductase (phosphorylating) | NADPH + H+, proton + 3-Phospho-D-glyceroyl phosphate + 0.0236118 prot_G00403 + 0.0234215 prot_G00691 => NADP+ + Orthophosphate + Glyceraldehyde 3-phosphate | chloroplast | 1.2.1.13, 1.2.1.59 | ATAre_6_1G21720 and ATAre_6_3G35460 | -
D-fructose-1,6-bisphosphate D-glyceraldehyde-3-phosphate-lyase (glycerone-phosphate-forming) (reversible) | 4 H+, proton + glycerone phosphate + Glyceraldehyde 3-phosphate + 1.22417 prot_G00602 => Fructose 1,6-bisphosphate | chloroplast | 4.1.2.13 | ATAre_6_2G10120 | -
D-fructose-1,6-bisphosphate D-glyceraldehyde-3-phosphate-lyase (glycerone-phosphate-forming) | Fructose 1,6-bisphosphate + 0.151835 prot_G00602 => 4 H+, proton + glycerone phosphate + Glyceraldehyde 3-phosphate | chloroplast | 4.1.2.13 | ATAre_6_2G10120 | -
D-glyceraldehyde-3-phosphate:NADP+ oxidoreductase (phosphorylating) | NADPH + H+, proton + 3-Phospho-D-glyceroyl phosphate + 0.0262483 prot_G00155 + 0.0234215 prot_G00691 => NADP+ + Orthophosphate + Glyceraldehyde 3-phosphate | chloroplast | 1.2.1.13, 1.2.1.59 | ATAre_6_1G41650 and ATAre_6_3G35460 | -
D-fructose-1,6-bisphosphate D-glyceraldehyde-3-phosphate-lyase (glycerone-phosphate-forming) (reversible) | 4 H+, proton + glycerone phosphate + Glyceraldehyde 3-phosphate + 1.23965 prot_G00587 => Fructose 1,6-bisphosphate | chloroplast | 4.1.2.13 | ATAre_6_2G21130 | -
D-fructose-1,6-bisphosphate D-glyceraldehyde-3-phosphate-lyase (glycerone-phosphate-forming) | Fructose 1,6-bisphosphate + 0.153755 prot_G00587 => 4 H+, proton + glycerone phosphate + Glyceraldehyde 3-phosphate | chloroplast | 4.1.2.13 | ATAre_6_2G21130 | -
D-Fructose 6-phosphate:D-glyceraldehyde-3-phosphate glycolaldehyde transferase (reversible) | 2 H+, proton + Xylulose 5-phosphate + Erythrose 4-phosphate + 0.173234 prot_G00504 => D-Fructose 6-phosphate + Glyceraldehyde 3-phosphate | chloroplast | 2.2.1.1 | ATAre_6_2G44020 | -
D-fructose-1,6-bisphosphate D-glyceraldehyde-3-phosphate-lyase (glycerone-phosphate-forming) (reversible) | 4 H+, proton + glycerone phosphate + Glyceraldehyde 3-phosphate + 1.24274 prot_G01073 => Fructose 1,6-bisphosphate | chloroplast | 4.1.2.13 | ATAre_6_4G46010 | -
D-fructose-1,6-bisphosphate D-glyceraldehyde-3-phosphate-lyase (glycerone-phosphate-forming) | Fructose 1,6-bisphosphate + 0.154139 prot_G01073 => 4 H+, proton + glycerone phosphate + Glyceraldehyde 3-phosphate | chloroplast | 4.1.2.13 | ATAre_6_4G46010 | -
D-Fructose 6-phosphate:D-glyceraldehyde-3-phosphate glycolaldehyde transferase (reversible) | 2 H+, proton + Xylulose 5-phosphate + Erythrose 4-phosphate + 0.173354 prot_G00770 => D-Fructose 6-phosphate + Glyceraldehyde 3-phosphate | chloroplast | 2.2.1.1 | ATAre_6_3G55510 | -
D-xylulose-5-phosphate:thiamin diphosphate glycolaldehydetransferase; (reversible) | Glyceraldehyde 3-phosphate + alpha,beta-Dihydroxyethyl-TPP + 0.173234 prot_G00504 => ThPP, Thiamine pyrophosphate + 2 H+, proton + Xylulose 5-phosphate | chloroplast | 2.2.1.1 | ATAre_6_2G44020 | -
D-xylulose-5-phosphate:thiamin diphosphate glycolaldehydetransferase; | ThPP, Thiamine pyrophosphate + 2 H+, proton + Xylulose 5-phosphate + 0.173234 prot_G00504 => Glyceraldehyde 3-phosphate + alpha,beta-Dihydroxyethyl-TPP | chloroplast | 2.2.1.1 | ATAre_6_2G44020 | -
D-xylulose-5-phosphate:thiamin diphosphate glycolaldehydetransferase; (reversible) | Glyceraldehyde 3-phosphate + alpha,beta-Dihydroxyethyl-TPP + 0.173354 prot_G00770 => ThPP, Thiamine pyrophosphate + 2 H+, proton + Xylulose 5-phosphate | chloroplast | 2.2.1.1 | ATAre_6_3G55510 | -
D-xylulose-5-phosphate:thiamin diphosphate glycolaldehydetransferase; | ThPP, Thiamine pyrophosphate + 2 H+, proton + Xylulose 5-phosphate + 0.173354 prot_G00770 => Glyceraldehyde 3-phosphate + alpha,beta-Dihydroxyethyl-TPP | chloroplast | 2.2.1.1 | ATAre_6_3G55510 | -
D-sedoheptulose-7-phosphate:thiamin diphosphate glycolaldehydetransferase (reversible) | D-Ribose 5-phosphate + alpha,beta-Dihydroxyethyl-TPP + 0.173234 prot_G00504 => ThPP, Thiamine pyrophosphate + 2 H+, proton + Sedoheptulose 7-phosphate | chloroplast | 2.2.1.1 | ATAre_6_2G44020 | -
D-sedoheptulose-7-phosphate:thiamin diphosphate glycolaldehydetransferase | ThPP, Thiamine pyrophosphate + 2 H+, proton + Sedoheptulose 7-phosphate + 0.173234 prot_G00504 => D-Ribose 5-phosphate + alpha,beta-Dihydroxyethyl-TPP | chloroplast | 2.2.1.1 | ATAre_6_2G44020 | -
D-ribose-5-phosphate aldose-ketose-isomerase | D-Ribose 5-phosphate + 0.000129888 prot_G00786 => Ribulose 5-phosphate | chloroplast | 5.3.1.6 | ATAre_6_3G13820 | -
D-ribose-5-phosphate aldose-ketose-isomerase (reversible) | Ribulose 5-phosphate + 0.00196342 prot_G00786 => D-Ribose 5-phosphate | chloroplast | 5.3.1.6 | ATAre_6_3G13820 | -
D-sedoheptulose-7-phosphate:thiamin diphosphate glycolaldehydetransferase (reversible) | D-Ribose 5-phosphate + alpha,beta-Dihydroxyethyl-TPP + 0.173354 prot_G00770 => ThPP, Thiamine pyrophosphate + 2 H+, proton + Sedoheptulose 7-phosphate | chloroplast | 2.2.1.1 | ATAre_6_3G55510 | -
D-sedoheptulose-7-phosphate:thiamin diphosphate glycolaldehydetransferase | ThPP, Thiamine pyrophosphate + 2 H+, proton + Sedoheptulose 7-phosphate + 0.173354 prot_G00770 => D-Ribose 5-phosphate + alpha,beta-Dihydroxyethyl-TPP | chloroplast | 2.2.1.1 | ATAre_6_3G55510 | -
Ru5P kinase | Adenosine 5-triphosphate + Ribulose 5-phosphate + 0.0168559 prot_G00228 => Adenosine 5-diphosphate + H+, proton + Ribulose 1,5-bisphosphate | chloroplast | 2.7.1.19 | ATAre_6_1G38400 | -
ATP:3-phospho-D-glycerate 1-phosphotransferase (reversible) | Adenosine 5-diphosphate + 3-Phospho-D-glyceroyl phosphate + 0.00435941 prot_G00084 => Adenosine 5-triphosphate + 3-Phosphoglycerate | chloroplast | 2.7.2.3 | ATAre_6_1G50190 | -
ATP:3-phospho-D-glycerate 1-phosphotransferase | Adenosine 5-triphosphate + 3-Phosphoglycerate + 0.135518 prot_G00084 => Adenosine 5-diphosphate + 3-Phospho-D-glyceroyl phosphate | chloroplast | 2.7.2.3 | ATAre_6_1G50190 | -
ATP:3-phospho-D-glycerate 1-phosphotransferase (reversible) | Adenosine 5-diphosphate + 3-Phospho-D-glyceroyl phosphate + 0.00436922 prot_G00877 => Adenosine 5-triphosphate + 3-Phosphoglycerate | chloroplast | 2.7.2.3 | ATAre_6_3G21560 | -
ATP:3-phospho-D-glycerate 1-phosphotransferase | Adenosine 5-triphosphate + 3-Phosphoglycerate + 0.135823 prot_G00877 => Adenosine 5-diphosphate + 3-Phospho-D-glyceroyl phosphate | chloroplast | 2.7.2.3 | ATAre_6_3G21560 | -
RuBisCO | H2O, water + Ribulose 1,5-bisphosphate + CO2, carbon dioxide + 1.15244 prot_G01378 + 3.58774 prot_O03042 => 2 H+, proton + 2 3-Phosphoglycerate + rubisco carboxylation/oxygenation constraint | chloroplast | 4.1.1.39 | AtCg00490 and ATAre_6_5G37670 | -
RuBisCO | H2O, water + Ribulose 1,5-bisphosphate + CO2, carbon dioxide + 1.15461 prot_G01347 + 3.58774 prot_O03042 => 2 H+, proton + 2 3-Phosphoglycerate + rubisco carboxylation/oxygenation constraint | chloroplast | 4.1.1.39 | AtCg00490 and ATAre_6_5G37680 | -
RuBisCO | H2O, water + Ribulose 1,5-bisphosphate + CO2, carbon dioxide + 1.15129 prot_G01254 + 3.58774 prot_O03042 => 2 H+, proton + 2 3-Phosphoglycerate + rubisco carboxylation/oxygenation constraint | chloroplast | 4.1.1.39 | AtCg00490 and ATAre_6_5G37690 | -
sedoheptulose 1,7-bisphosphate D-glyceraldehyde-3-phosphate-lyase (reversible) | glycerone phosphate + Erythrose 4-phosphate + 1.22417 prot_G00602 => Sedoheptulose 1,7-bisphosphate | chloroplast | 4.1.2.13 | ATAre_6_2G10120 | -
sedoheptulose 1,7-bisphosphate D-glyceraldehyde-3-phosphate-lyase | Sedoheptulose 1,7-bisphosphate + 3264.44 prot_G00602 => glycerone phosphate + Erythrose 4-phosphate | chloroplast | 4.1.2.13 | ATAre_6_2G10120 | -
sedoheptulose 1,7-bisphosphate D-glyceraldehyde-3-phosphate-lyase (reversible) | glycerone phosphate + Erythrose 4-phosphate + 1.23965 prot_G00587 => Sedoheptulose 1,7-bisphosphate | chloroplast | 4.1.2.13 | ATAre_6_2G21130 | -
sedoheptulose 1,7-bisphosphate D-glyceraldehyde-3-phosphate-lyase | Sedoheptulose 1,7-bisphosphate + 3305.74 prot_G00587 => glycerone phosphate + Erythrose 4-phosphate | chloroplast | 4.1.2.13 | ATAre_6_2G21130 | -
sedoheptulose 1,7-bisphosphate D-glyceraldehyde-3-phosphate-lyase (reversible) | glycerone phosphate + Erythrose 4-phosphate + 1.24274 prot_G01073 => Sedoheptulose 1,7-bisphosphate | chloroplast | 4.1.2.13 | ATAre_6_4G46010 | -
sedoheptulose 1,7-bisphosphate D-glyceraldehyde-3-phosphate-lyase | Sedoheptulose 1,7-bisphosphate + 3313.98 prot_G01073 => glycerone phosphate + Erythrose 4-phosphate | chloroplast | 4.1.2.13 | ATAre_6_4G46010 | -
Sedoheptulose 1,7-bisphosphate 1-phosphohydrolase | H2O, water + Sedoheptulose 1,7-bisphosphate + 2.33591 prot_G00665 => Orthophosphate + Sedoheptulose 7-phosphate | chloroplast | 3.1.3.11, 3.1.3.37 | ATAre_6_3G50930 | -
L-Aspartate:2-oxoglutarate aminotransferase (reversible) | Glutamate + Oxaloacetate + 0.0205439 prot_G00463 => alpha-Ketoglutarate, 2-Oxoglutarate + Aspartate | chloroplast | 2.6.1.1 | ATAre_6_2G21880 | -
L-Aspartate:2-oxoglutarate aminotransferase | alpha-Ketoglutarate, 2-Oxoglutarate + Aspartate + 0.0205439 prot_G00463 => Glutamate + Oxaloacetate | chloroplast | 2.6.1.1 | ATAre_6_2G21880 | -
L-Aspartate:2-oxoglutarate aminotransferase (reversible) | Glutamate + Oxaloacetate + 0.0206248 prot_G00998 => alpha-Ketoglutarate, 2-Oxoglutarate + Aspartate | chloroplast | 2.6.1.1 | ATAre_6_4G38950 | -
L-Aspartate:2-oxoglutarate aminotransferase | alpha-Ketoglutarate, 2-Oxoglutarate + Aspartate + 0.0206248 prot_G00998 => Glutamate + Oxaloacetate | chloroplast | 2.6.1.1 | ATAre_6_4G38950 | -

Genes: ATAre_6_5G56490, ATAre_6_2G21880, ATAre_6_4G38950, ATAre_6_3G49210, ATAre_6_2G20960, ATAre_6_3G13820, ATAre_6_1G24990, ATAre_6_1G70960, ATAre_6_3G35460, ATAre_6_1G21720, ATAre_6_1G41650, ATAre_6_2G44020, ATAre_6_3G55510, ATAre_6_2G10120, ATAre_6_2G21130, ATAre_6_4G46010, ATAre_6_1G50190, ATAre_6_3G21560, ATAre_6_3G50930, AtCg00490, ATAre_6_1G59230, ATAre_6_5G37670, ATAre_6_5G37680, ATAre_6_5G37690, ATAre_6_1G38400

Subsystem: Calvin-Benson cycle